A KEGG organism pathway
Organism: Streptomyces buecherae (Prokaryotes > Bacteria > Actinomycetota > Streptomyces) (part 1 of 2)
The steps and any description are KEGG's general ones. This genome's genes are matched to them by orthology.

[Reaction sequence 1]
1) L-Glutamate => L-Glutamyl-tRNA(Glu). tRNA(Glu) + L-Glutamate + ATP <=> L-Glutamyl-tRNA(Glu) + Diphosphate + AMP (R05578, EC 6.1.1.17). Catalysed by glutamyl-tRNA synthetase: H7H31_08180.
2) L-Glutamyl-tRNA(Glu) => (S)-4-Amino-5-oxopentanoate. L-Glutamyl-tRNA(Glu) + NADPH + H+ <=> (S)-4-Amino-5-oxopentanoate + tRNA(Glu) + NADP+ (R04109, EC 1.2.1.70). Catalysed by glutamyl-tRNA reductase: hemA (H7H31_14140).
3) (S)-4-Amino-5-oxopentanoate => 5-Aminolevulinate. 5-Aminolevulinate <=> (S)-4-Amino-5-oxopentanoate (R02272, EC 5.4.3.8). Catalysed by glutamate-1-semialdehyde 2,1-aminomutase: hemL (H7H31_13825), H7H31_29390.
4) 5-Aminolevulinate => Porphobilinogen. 2 5-Aminolevulinate <=> Porphobilinogen + 2 H2O (R00036, EC 4.2.1.24). Catalysed by porphobilinogen synthase: hemB (H7H31_14125).
5) Porphobilinogen => Hydroxymethylbilane. 4 Porphobilinogen + H2O <=> Hydroxymethylbilane + 4 Ammonia (R00084, EC 2.5.1.61). Catalysed by hydroxymethylbilane synthase: hemC (H7H31_14135), hemC (H7H31_18515).
6) Hydroxymethylbilane => Uroporphyrinogen III. Hydroxymethylbilane <=> Uroporphyrinogen III + H2O (R03165, EC 4.2.1.75). Catalysed by uroporphyrinogen-III synthase: H7H31_22630; uroporphyrinogen III methyltransferase / synthase: H7H31_14130.
7) Uroporphyrinogen III => Coproporphyrinogen III. Uroporphyrinogen III <=> Coproporphyrinogen III + 4 CO2 (R03197, EC 4.1.1.37). Catalysed by uroporphyrinogen decarboxylase: hemE (H7H31_06470).
8) Coproporphyrinogen III => Protoporphyrinogen IX. Coproporphyrinogen III + 2 S-Adenosyl-L-methionine <=> Protoporphyrinogen IX + 2 CO2 + 2 L-Methionine + 2 5'-Deoxyadenosine (R06895, EC 1.3.98.3). Catalysed by oxygen-independent coproporphyrinogen III oxidase: H7H31_30160.
9) Protoporphyrinogen IX => Protoporphyrin. Protoporphyrinogen IX + 3 Oxygen <=> Protoporphyrin + 3 Hydrogen peroxide (R03222, EC 1.3.3.4). Catalysed by protoporphyrinogen/coproporphyrinogen III oxidase: hemG (H7H31_06445), H7H31_09690, H7H31_33040.
10) Protoporphyrin => Heme. Protoporphyrin + Fe2+ <=> Heme + 2 H+ (R00310, EC 4.98.1.1). Catalysed by protoporphyrin/coproporphyrin ferrochelatase: H7H31_07040.

[Reaction sequence 2]
1) L-Glutamyl-tRNA(Glu) => (S)-4-Amino-5-oxopentanoate. Reaction R04109 (hemA), as in step 2 of reaction sequence 1.
2) (S)-4-Amino-5-oxopentanoate => 5-Aminolevulinate. Reaction R02272 (hemL, H7H31_29390), as in step 3 of reaction sequence 1.
3) 5-Aminolevulinate => Porphobilinogen. Reaction R00036 (hemB), as in step 4 of reaction sequence 1.
4) Porphobilinogen => Hydroxymethylbilane. Reaction R00084 (hemC), as in step 5 of reaction sequence 1.
5) Hydroxymethylbilane => Uroporphyrinogen III. Reaction R03165 (H7H31_22630, H7H31_14130), as in step 6 of reaction sequence 1.
6) Uroporphyrinogen III => Coproporphyrinogen III. Reaction R03197 (hemE), as in step 7 of reaction sequence 1.
7) Coproporphyrinogen III => Coproporphyrin III. Coproporphyrinogen III + 3 Oxygen <=> Coproporphyrin III + 3 Hydrogen peroxide (R04178, EC 1.3.3.15). Catalysed by protoporphyrinogen/coproporphyrinogen III oxidase: hemG, H7H31_09690, H7H31_33040.
8) Coproporphyrin III => Fe-coproporphyrin III. Fe-coproporphyrin III + 2 H+ <=> Coproporphyrin III + Fe2+ (R11329, EC 4.99.1.9). Catalysed by protoporphyrin/coproporphyrin ferrochelatase: H7H31_07040.
9) Fe-coproporphyrin III => Heme. Fe-coproporphyrin III + 2 Hydrogen peroxide <=> Heme + 2 CO2 + 4 H2O (R11522, EC 1.3.98.5). Catalysed by hydrogen peroxide-dependent heme synthase: H7H31_06440.

[Reaction sequence 3]
1) L-Glutamyl-tRNA(Glu) => (S)-4-Amino-5-oxopentanoate. Reaction R04109 (hemA), as in step 2 of reaction sequence 1.
2) (S)-4-Amino-5-oxopentanoate => 5-Aminolevulinate. Reaction R02272 (hemL, H7H31_29390), as in step 3 of reaction sequence 1.
3) 5-Aminolevulinate => Porphobilinogen. Reaction R00036 (hemB), as in step 4 of reaction sequence 1.
4) Porphobilinogen => Hydroxymethylbilane. Reaction R00084 (hemC), as in step 5 of reaction sequence 1.
5) Hydroxymethylbilane => Uroporphyrinogen III. Reaction R03165 (H7H31_22630, H7H31_14130), as in step 6 of reaction sequence 1.
6) Uroporphyrinogen III => Precorrin 2. 2 S-Adenosyl-L-methionine + Uroporphyrinogen III <=> 2 S-Adenosyl-L-homocysteine + Precorrin 2 (R03194, EC 2.1.1.107). Catalysed by uroporphyrin-III C-methyltransferase / precorrin-2 dehydrogenase / sirohydrochlorin ferrochelatase: cobA (H7H31_04305); uroporphyrinogen III methyltransferase / synthase: H7H31_14130.
7) Precorrin 2 => Sirohydrochlorin. Precorrin 2 + NAD+ <=> Sirohydrochlorin + NADH + H+ (R03947, EC 1.3.1.76). Catalysed by uroporphyrin-III C-methyltransferase / precorrin-2 dehydrogenase / sirohydrochlorin ferrochelatase: cobA.
8) Sirohydrochlorin => Siroheme. Siroheme + 2 H+ <=> Fe2+ + Sirohydrochlorin (R02864, EC 4.99.1.4). Catalysed by uroporphyrin-III C-methyltransferase / precorrin-2 dehydrogenase / sirohydrochlorin ferrochelatase: cobA.

[Reaction sequence 4]
1) Chorismate => 3-[(1-Carboxyvinyl)oxy]benzoate. Chorismate <=> 3-[(1-Carboxyvinyl)oxy]benzoate + H2O (R10666, EC 4.2.1.151). Catalysed by chorismate dehydratase: H7H31_13710.
2) 3-[(1-Carboxyvinyl)oxy]benzoate => 6-Amino-6-deoxyfutalosine. S-Adenosyl-L-methionine + 3-[(1-Carboxyvinyl)oxy]benzoate + H2O <=> 6-Amino-6-deoxyfutalosine + L-Methionine + HCO3- (R10667, EC 2.5.1.120). Catalysed by aminodeoxyfutalosine synthase: mqnE (H7H31_13750).
3) 6-Amino-6-deoxyfutalosine => Futalosine. 6-Amino-6-deoxyfutalosine + H2O <=> Futalosine + Ammonia (R10695, EC 3.5.4.40). Catalysed by aminodeoxyfutalosine deaminase: H7H31_07770.
4) Futalosine => Dehypoxanthine futalosine. Futalosine + H2O <=> Dehypoxanthine futalosine + Hypoxanthine (R08587, EC 3.2.2.26). Catalysed by futalosine hydrolase: mqnB (H7H31_20185).
5) Dehypoxanthine futalosine => Cyclic dehypoxanthine futalosine. Dehypoxanthine futalosine + S-Adenosyl-L-methionine <=> Cyclic dehypoxanthine futalosine + 5'-Deoxyadenosine + L-Methionine (R08588, EC 1.21.98.1). Catalysed by cyclic dehypoxanthinyl futalosine synthase: mqnC (H7H31_13700).
6) Cyclic dehypoxanthine futalosine => 1,4-Dihydroxy-6-naphthoate. Cyclic dehypoxanthine futalosine <=> 1,4-Dihydroxy-6-naphthoate + Glycerone (R08589, EC 4.1.99.29). Catalysed by 5,8-dihydroxy-2-naphthoate synthase: H7H31_20180.

[Reaction sequence 5]
1) UMP <=> UDP. ATP + UMP <=> ADP + UDP (R00158, EC 2.7.4.22). Catalysed by uridylate kinase: H7H31_07835.
2) UDP <=> UTP. ATP + UDP <=> ADP + UTP (R00156, EC 2.7.4.6). Catalysed by nucleoside-diphosphate kinase: ndk (H7H31_24435).
3) UTP => CTP. ATP + UTP + Ammonia <=> ADP + Orthophosphate + CTP (R00571, EC 6.3.4.2). Catalysed by CTP synthase: H7H31_28430. Alternatively: ATP + UTP + L-Glutamine + H2O <=> ADP + Orthophosphate + CTP + L-Glutamate (R00573, EC 6.3.4.2). Catalysed by CTP synthase: H7H31_28430.
4) CTP <=> CDP. ATP + CDP <=> ADP + CTP (R00570, EC 2.7.4.6). Catalysed by nucleoside-diphosphate kinase: ndk.

[Reaction sequence 6]
1) L-Aspartate => Iminoaspartate. L-Aspartate + Oxygen <=> Iminoaspartate + Hydrogen peroxide (R00481, EC 1.4.3.16). Catalysed by L-aspartate oxidase: H7H31_18700.
2) Iminoaspartate => Quinolinate. Quinolinate + 2 H2O + Orthophosphate <=> Iminoaspartate + Glycerone phosphate (R04292, EC 2.5.1.72). Catalysed by quinolinate synthase: nadA (H7H31_26710).
3) Quinolinate => Nicotinate D-ribonucleotide. Nicotinate D-ribonucleotide + Diphosphate + CO2 <=> Quinolinate + 5-Phospho-alpha-D-ribose 1-diphosphate (R03348, EC 2.4.2.19). Catalysed by nicotinate-nucleotide pyrophosphorylase (carboxylating): H7H31_18705.
4) Nicotinate D-ribonucleotide => Deamino-NAD+. ATP + Nicotinate D-ribonucleotide <=> Diphosphate + Deamino-NAD+ (R03005, EC 2.7.7.18). Catalysed by nicotinate-nucleotide adenylyltransferase: H7H31_24565.
5) Deamino-NAD+ => NAD+. ATP + Deamino-NAD+ + L-Glutamine + H2O <=> AMP + Diphosphate + NAD+ + L-Glutamate (R00257, EC 6.3.5.1). Catalysed by NAD+ synthase (glutamine-hydrolysing): H7H31_26285.

[Reaction sequence 7]
1) Pantothenate => D-4'-Phosphopantothenate. ATP + Pantothenate <=> ADP + D-4'-Phosphopantothenate (R03018, EC 2.7.1.33). Catalysed by type I pantothenate kinase: H7H31_12905; type III pantothenate kinase: H7H31_18710.
2) D-4'-Phosphopantothenate => (R)-4'-Phosphopantothenoyl-L-cysteine. CTP + D-4'-Phosphopantothenate + L-Cysteine <=> CMP + Diphosphate + (R)-4'-Phosphopantothenoyl-L-cysteine (R04231, EC 6.3.2.5). Catalysed by phosphopantothenoylcysteine decarboxylase / phosphopantothenate---cysteine ligase: coaBC (H7H31_03910).
3) (R)-4'-Phosphopantothenoyl-L-cysteine => Pantetheine 4'-phosphate. (R)-4'-Phosphopantothenoyl-L-cysteine <=> Pantetheine 4'-phosphate + CO2 (R03269, EC 4.1.1.36). Catalysed by phosphopantothenoylcysteine decarboxylase / phosphopantothenate---cysteine ligase: coaBC.
4) Pantetheine 4'-phosphate => Dephospho-CoA. ATP + Pantetheine 4'-phosphate <=> Diphosphate + Dephospho-CoA (R03035, EC 2.7.7.3). Catalysed by pantetheine-phosphate adenylyltransferase: coaD (H7H31_08060).
5) Dephospho-CoA => CoA. ATP + Dephospho-CoA <=> ADP + CoA (R00130, EC 2.7.1.24). Catalysed by dephospho-CoA kinase: H7H31_27615.

[Reaction sequence 8]
1) Pimeloyl-[acyl-carrier protein] => 8-Amino-7-oxononanoate. Pimeloyl-[acyl-carrier protein] + L-Alanine <=> 8-Amino-7-oxononanoate + Acyl-carrier protein + CO2 (R10124, EC 2.3.1.47). Catalysed by 8-amino-7-oxononanoate synthase: H7H31_01255.
2) New starting compound: Pimeloyl-CoA => 8-Amino-7-oxononanoate. Pimeloyl-CoA + L-Alanine <=> 8-Amino-7-oxononanoate + CoA + CO2 (R03210, EC 2.3.1.47). Catalysed by 8-amino-7-oxononanoate synthase: H7H31_01255.
3) 8-Amino-7-oxononanoate => 7,8-Diaminononanoate. S-Adenosyl-L-methionine + 8-Amino-7-oxononanoate <=> S-Adenosyl-4-methylthio-2-oxobutanoate + 7,8-Diaminononanoate (R03231, EC 2.6.1.62). Catalysed by adenosylmethionine---8-amino-7-oxononanoate aminotransferase: H7H31_01265.
4) 7,8-Diaminononanoate => Dethiobiotin. ATP + 7,8-Diaminononanoate + CO2 <=> ADP + Orthophosphate + Dethiobiotin (R03182, EC 6.3.3.3). Catalysed by dethiobiotin synthetase: bioD (H7H31_01270).
5) Dethiobiotin => Biotin. Dethiobiotin + Sulfur donor + 2 S-Adenosyl-L-methionine + 2 e- + 2 H+ <=> Biotin + 2 L-Methionine + 2 5'-Deoxyadenosine (R01078, EC 2.8.1.6). Catalysed by biotin synthase: bioB (H7H31_01260).

[Reaction sequence 9]
1) IMP => N6-(1,2-Dicarboxyethyl)-AMP. GTP + IMP + L-Aspartate <=> GDP + Orthophosphate + N6-(1,2-Dicarboxyethyl)-AMP (R01135, EC 6.3.4.4). Catalysed by adenylosuccinate synthase: H7H31_14755.
2) N6-(1,2-Dicarboxyethyl)-AMP => AMP. N6-(1,2-Dicarboxyethyl)-AMP <=> Fumarate + AMP (R01083, EC 4.3.2.2). Catalysed by adenylosuccinate lyase: H7H31_01345.
3) AMP => ADP. ATP + AMP <=> 2 ADP (R00127, EC 2.7.4.3). Catalysed by adenylate kinase: H7H31_13090.
4) ADP => ATP. ATP + NDP <=> ADP + Nucleoside triphosphate (R00331, EC 2.7.4.6). Catalysed by nucleoside-diphosphate kinase: ndk.

[Reaction sequence 10]
1) Octanoyl-[acp] => [Lipoyl-carrier protein E2]-N6-octanoyl-L-lysine. Octanoyl-[acp] + Lipoyl-carrier protein E2 <=> [Lipoyl-carrier protein E2]-N6-octanoyl-L-lysine + Acyl-carrier protein (R12427, EC 2.3.1.181). Catalysed by lipoyl(octanoyl) transferase: lipB (H7H31_26560).
2) [Lipoyl-carrier protein E2]-N6-octanoyl-L-lysine => Enzyme N6-(dihydrolipoyl)lysine. [Lipoyl-carrier protein E2]-N6-octanoyl-L-lysine + [Fe-S] cluster scaffold protein carrying a [4Fe-4S]2+ cluster + 2 S-Adenosyl-L-methionine + 2 Reduced [2Fe-2S] ferredoxin + 8 H+ <=> Enzyme N6-(dihydrolipoyl)lysine + [Fe-S] cluster scaffold protein + 2 Hydrogen sulfide + 4 Fe2+ + 2 L-Methionine + 2 5'-Deoxyadenosine + 2 Oxidized [2Fe-2S] ferredoxin (R12423, EC 2.8.1.8). Catalysed by lipoyl synthase: lipA (H7H31_26555).
3) From the substrate of step 1: Octanoyl-[acp] => [Glycine cleavage system H]-N6-octanoyl-L-lysine. Octanoyl-[acp] + Glycine cleavage system H <=> [Glycine cleavage system H]-N6-octanoyl-L-lysine + Acyl-carrier protein (R12428, EC 2.3.1.181). Catalysed by lipoyl(octanoyl) transferase: lipB.
4) [Glycine cleavage system H]-N6-octanoyl-L-lysine => Dihydrolipoylprotein. [Glycine cleavage system H]-N6-octanoyl-L-lysine + [Fe-S] cluster scaffold protein carrying a [4Fe-4S]2+ cluster + 2 S-Adenosyl-L-methionine + 2 Reduced [2Fe-2S] ferredoxin + 8 H+ <=> Dihydrolipoylprotein + [Fe-S] cluster scaffold protein + 2 Hydrogen sulfide + 4 Fe2+ + 2 L-Methionine + 2 5'-Deoxyadenosine + 2 Oxidized [2Fe-2S] ferredoxin (R12424, EC 2.8.1.8). Catalysed by lipoyl synthase: lipA.

[Reaction sequence 11 (genes listed for only part of it)]
1) Uroporphyrinogen III => Precorrin 2. Reaction R03194 (cobA, H7H31_14130), as in step 6 of reaction sequence 3.
2) Precorrin 2 => Sirohydrochlorin. Reaction R03947 (cobA), as in step 7 of reaction sequence 3.
3) Sirohydrochlorin => Cobalt-sirohydrochlorin. Reaction R05807. No gene is listed for this step.
4) Cobalt-sirohydrochlorin => Cobalt-factor III. Cobalt-sirohydrochlorin + S-Adenosyl-L-methionine <=> Cobalt-factor III + S-Adenosyl-L-homocysteine (R05808, EC 2.1.1.151). Catalysed by precorrin-2 C20-methyltransferase / precorrin-3B C17-methyltransferase: H7H31_32390.
5) Cobalt-factor III => Cobalt-precorrin 4. Reaction R11580. No gene is listed for this step.
6) Cobalt-precorrin 4 => Cobalt-precorrin 5A. Cobalt-precorrin 4 + S-Adenosyl-L-methionine <=> Cobalt-precorrin 5A + S-Adenosyl-L-homocysteine (R05810, EC 2.1.1.271). Catalysed by precorrin-4/cobalt-precorrin-4 C11-methyltransferase: cobM (H7H31_32360).
7) Cobalt-precorrin 5A => Cobalt-precorrin 5B. Cobalt-precorrin 5A + H2O <=> Cobalt-precorrin 5B + Acetaldehyde (R07772, EC 3.7.1.12). Catalysed by cobalt-precorrin 5A hydrolase: H7H31_28000.
8) Cobalt-precorrin 5B => Cobalt-precorrin 6. Cobalt-precorrin 5B + S-Adenosyl-L-methionine <=> Cobalt-precorrin 6 + S-Adenosyl-L-homocysteine (R07773, EC 2.1.1.195). Catalysed by cobalt-precorrin-5B (C1)-methyltransferase: H7H31_32380.
9) Cobalt-precorrin 6 => Cobalt-dihydro-precorrin 6. Cobalt-precorrin 6 + NADH + H+ <=> Cobalt-dihydro-precorrin 6 + NAD+ (R05812, EC 1.3.1.106). Catalysed by precorrin-6A/cobalt-precorrin-6A reductase: H7H31_32385.
10) Cobalt-dihydro-precorrin 6 => Cobalt-precorrin 7. Cobalt-dihydro-precorrin 6 + S-Adenosyl-L-methionine <=> Cobalt-precorrin 7 + S-Adenosyl-L-homocysteine + CO2 (R07774, EC 2.1.1.196). Catalysed by precorrin-6B C5,15-methyltransferase / cobalt-precorrin-6B C5,C15-methyltransferase: cbiE (H7H31_04315), cbiE (H7H31_32355).
11) Cobalt-precorrin 7 => Cobalt-precorrin 8. Cobalt-precorrin 7 + S-Adenosyl-L-methionine <=> Cobalt-precorrin 8 + S-Adenosyl-L-homocysteine (R07775, EC 2.1.1.289). Catalysed by precorrin-6B C5,15-methyltransferase / cobalt-precorrin-6B C5,C15-methyltransferase: cbiE.
12) Cobalt-precorrin 8 <=> Cobyrinate (R05814, EC 5.4.99.60). Catalysed by precorrin-8X/cobalt-precorrin-8 methylmutase: H7H31_32395.
13) Cobyrinate => Cob(II)yrinate a,c diamide. Cobyrinate + 2 L-Glutamine + 2 ATP + 2 H2O <=> Cob(II)yrinate a,c diamide + 2 L-Glutamate + 2 ADP + 2 Orthophosphate (R05815, EC 6.3.5.11). Catalysed by cobyrinic acid a,c-diamide synthase: H7H31_28010.

[Reaction sequence 12 (genes listed for only part of it)]
1) Cob(II)yrinate a,c diamide => Adenosyl cobyrinate a,c diamide. 2 ATP + 2 Cob(II)yrinate a,c diamide + [Reduced NADPH---hemoprotein reductase] <=> 2 Triphosphate + 2 Adenosyl cobyrinate a,c diamide + [Oxidized NADPH---hemoprotein reductase] (R12184, EC 2.5.1.17). Catalysed by cob(I)alamin adenosyltransferase: H7H31_09125; cob(I)alamin adenosyltransferase: cobO (H7H31_28015).
2) Adenosyl cobyrinate a,c diamide => Adenosyl cobyrinate hexaamide. Reaction R05225. No gene is listed for this step.
3) Adenosyl cobyrinate hexaamide => Adenosyl cobinamide. ATP + Adenosyl cobyrinate hexaamide + (R)-1-Aminopropan-2-ol <=> ADP + Orthophosphate + Adenosyl cobinamide (R07302, EC 6.3.1.10). Catalysed by adenosylcobinamide-phosphate synthase: H7H31_28030.
4) Adenosyl cobinamide => Adenosyl cobinamide phosphate. Adenosyl cobinamide + ATP <=> Adenosyl cobinamide phosphate + ADP (R05221, EC 2.7.1.156). Catalysed by adenosylcobinamide kinase / adenosylcobinamide-phosphate guanylyltransferase: H7H31_26660. Alternatively: Adenosyl cobinamide + GTP <=> Adenosyl cobinamide phosphate + GDP (R06558, EC 2.7.1.156). Catalysed by adenosylcobinamide kinase / adenosylcobinamide-phosphate guanylyltransferase: H7H31_26660.
  Alternative to steps 3-4: Adenosyl cobyrinate hexaamide => Adenosyl cobinamide phosphate. Adenosyl cobyrinate hexaamide + D-1-Aminopropan-2-ol O-phosphate + ATP <=> Adenosyl cobinamide phosphate + ADP + Orthophosphate (R06529, EC 6.3.1.10). Catalysed by adenosylcobinamide-phosphate synthase: H7H31_28030.
5) Adenosyl cobinamide phosphate => Adenosine-GDP-cobinamide. Adenosyl cobinamide phosphate + GTP <=> Adenosine-GDP-cobinamide + Diphosphate (R05222, EC 2.7.7.62). Catalysed by adenosylcobinamide kinase / adenosylcobinamide-phosphate guanylyltransferase: H7H31_26660.
6) New starting compound: Dimethylbenzimidazole => N1-(5-Phospho-alpha-D-ribosyl)-5,6-dimethylbenzimidazole. Nicotinate D-ribonucleotide + Dimethylbenzimidazole <=> Nicotinate + N1-(5-Phospho-alpha-D-ribosyl)-5,6-dimethylbenzimidazole + H+ (R04148, EC 2.4.2.21). Catalysed by nicotinate-nucleotide--dimethylbenzimidazole phosphoribosyltransferase: cobT (H7H31_04310), cobT (H7H31_26655).
7) N1-(5-Phospho-alpha-D-ribosyl)-5,6-dimethylbenzimidazole => alpha-Ribazole. N1-(5-Phospho-alpha-D-ribosyl)-5,6-dimethylbenzimidazole + H2O <=> alpha-Ribazole + Orthophosphate (R04594, EC 3.1.3.73). Catalysed by ribonuclease H / adenosylcobalamin/alpha-ribazole phosphatase: H7H31_26005.
8) Adenosine-GDP-cobinamide + alpha-Ribazole => Cobamide coenzyme. Cobamide coenzyme + GMP <=> Adenosine-GDP-cobinamide + alpha-Ribazole (R05223, EC 2.7.8.26). Catalysed by adenosylcobinamide-GDP ribazoletransferase: H7H31_26635.

[Reaction sequence 13 (genes listed for only part of it)]
1) Uroporphyrinogen III => Precorrin 2. Reaction R03194 (cobA, H7H31_14130), as in step 6 of reaction sequence 3.
2) Precorrin 2 => Precorrin 3A. S-Adenosyl-L-methionine + Precorrin 2 <=> S-Adenosyl-L-homocysteine + Precorrin 3A + H+ (R03948, EC 2.1.1.130). Catalysed by precorrin-2 C20-methyltransferase / precorrin-3B C17-methyltransferase: H7H31_32390.
3) Precorrin 3A => Precorrin 3B. Reaction R05217. No gene is listed for this step.
4) Precorrin 3B => Precorrin 4. S-Adenosyl-L-methionine + Precorrin 3B <=> S-Adenosyl-L-homocysteine + Precorrin 4 (R05180, EC 2.1.1.131). Catalysed by precorrin-2 C20-methyltransferase / precorrin-3B C17-methyltransferase: H7H31_32390.
5) Precorrin 4 => Precorrin 5. S-Adenosyl-L-methionine + Precorrin 4 <=> S-Adenosyl-L-homocysteine + Precorrin 5 (R05181, EC 2.1.1.133). Catalysed by precorrin-4/cobalt-precorrin-4 C11-methyltransferase: cobM.
6) Precorrin 5 => Precorrin 6X. Reaction R05219. No gene is listed for this step.
7) Precorrin 6X => Precorrin 6Y. Precorrin 6Y + NADP+ <=> Precorrin 6X + NADPH + H+ (R05150, EC 1.3.1.54). Catalysed by precorrin-6A/cobalt-precorrin-6A reductase: H7H31_32385.
8) Precorrin 6Y => Precorrin 8X. 2 S-Adenosyl-L-methionine + Precorrin 6Y <=> 2 S-Adenosyl-L-homocysteine + Precorrin 8X + CO2 (R05149, EC 2.1.1.132). Catalysed by precorrin-6B C5,15-methyltransferase / cobalt-precorrin-6B C5,C15-methyltransferase: cbiE.
9) Precorrin 8X <=> Hydrogenobyrinate (R05177, EC 5.4.99.61). Catalysed by precorrin-8X/cobalt-precorrin-8 methylmutase: H7H31_32395.
10) Hydrogenobyrinate => Hydrogenobyrinate a,c diamide. Hydrogenobyrinate + 2 L-Glutamine + 2 ATP + 2 H2O <=> Hydrogenobyrinate a,c diamide + 2 Orthophosphate + 2 L-Glutamate + 2 ADP (R05224, EC 6.3.5.9). Catalysed by cobyrinic acid a,c-diamide synthase: H7H31_28010.
11) Hydrogenobyrinate a,c diamide => Cob(II)yrinate a,c diamide. Hydrogenobyrinate a,c diamide + Cobalt ion + ATP + H2O <=> Cob(II)yrinate a,c diamide + Orthophosphate + ADP + H+ (R05227, EC 6.6.1.2). Catalysed by cobaltochelatase CobN: cobN (H7H31_32405).

[Reaction sequence 14 (genes listed for only part of it)]
1) GTP => 2,5-Diamino-6-(5-phospho-D-ribosylamino)pyrimidin-4(3H)-one. GTP + 4 H2O <=> Formate + 2,5-Diamino-6-(5-phospho-D-ribosylamino)pyrimidin-4(3H)-one + 2 Orthophosphate (R00425, EC 3.5.4.25). Catalysed by 3,4-dihydroxy 2-butanone 4-phosphate synthase / GTP cyclohydrolase II: H7H31_03715.
2) 2,5-Diamino-6-(5-phospho-D-ribosylamino)pyrimidin-4(3H)-one => 5-Amino-6-(5'-phosphoribosylamino)uracil. 2,5-Diamino-6-(5-phospho-D-ribosylamino)pyrimidin-4(3H)-one + H2O <=> 5-Amino-6-(5'-phosphoribosylamino)uracil + Ammonia (R03459, EC 3.5.4.26). Catalysed by diaminohydroxyphosphoribosylaminopyrimidine deaminase / 5-amino-6-(5-phosphoribosylamino)uracil reductase: ribD (H7H31_03730).
3) 5-Amino-6-(5'-phosphoribosylamino)uracil => 5-Amino-6-(5'-phospho-D-ribitylamino)uracil. 5-Amino-6-(5'-phospho-D-ribitylamino)uracil + NADP+ <=> 5-Amino-6-(5'-phosphoribosylamino)uracil + NADPH + H+ (R03458, EC 1.1.1.193). Catalysed by diaminohydroxyphosphoribosylaminopyrimidine deaminase / 5-amino-6-(5-phosphoribosylamino)uracil reductase: ribD.
4) 5-Amino-6-(5'-phospho-D-ribitylamino)uracil => 5-Amino-6-(1-D-ribitylamino)uracil. Reaction R07280. No gene is listed for this step.
5) New starting compound: D-Ribulose 5-phosphate => L-3,4-Dihydroxybutan-2-one 4-phosphate. D-Ribulose 5-phosphate <=> L-3,4-Dihydroxybutan-2-one 4-phosphate + Formate (R07281, EC 4.1.99.12). Catalysed by 3,4-dihydroxy 2-butanone 4-phosphate synthase / GTP cyclohydrolase II: H7H31_03715.
6) 5-Amino-6-(1-D-ribitylamino)uracil + L-3,4-Dihydroxybutan-2-one 4-phosphate => 6,7-Dimethyl-8-(D-ribityl)lumazine. 5-Amino-6-(1-D-ribitylamino)uracil + L-3,4-Dihydroxybutan-2-one 4-phosphate <=> 6,7-Dimethyl-8-(D-ribityl)lumazine + 2 H2O + Orthophosphate (R04457, EC 2.5.1.78). Catalysed by 6,7-dimethyl-8-ribityllumazine synthase: H7H31_03710.
7) 6,7-Dimethyl-8-(D-ribityl)lumazine => Riboflavin. 2 6,7-Dimethyl-8-(D-ribityl)lumazine <=> Riboflavin + 5-Amino-6-(1-D-ribitylamino)uracil (R00066, EC 2.5.1.9). Catalysed by riboflavin synthase: H7H31_03725.
8) Riboflavin => FMN. ATP + Riboflavin <=> ADP + FMN (R00549, EC 2.7.1.26). Catalysed by riboflavin kinase / FMN adenylyltransferase: H7H31_07640.
9) FMN => FAD. ATP + FMN <=> Diphosphate + FAD (R00161, EC 2.7.7.2). Catalysed by riboflavin kinase / FMN adenylyltransferase: H7H31_07640.

Name of this pathway: Biosynthesis of cofactors - Streptomyces buecherae
KEGG pathway sby01240
Class: Pathway map
